Organism: Bos taurus
Category: Metabolite Pathway / Metabolic

Description
A triglyceride (TG, triacylglycerol, TAG, or triacylglyceride) is an ester derived from glycerol and three fatty acids. Triglycerides are the main constituents of body fat in humans and other animals, as well as vegetable fat. They are also present in the blood to enable the bidirectional transference of adipose fat and blood glucose from the liver, and are a major component of human skin oils (Wikipedia). De novo biosynthesis of triglycerides is also known as the phosphatidic acid pathway, and it is mainly associated with the liver and adipose tissue. All membrane-localized enzymes are coloured dark green in the image. First, dihydroxyacetone phosphate (or glycerone phosphate) from glycolysis is used by the cytosolic enzyme glycerol-3-phosphate dehydrogenase [NAD(+)] to synthesize sn-glycerol 3-phosphate. Second, the mitochondrial outer membrane enzyme glycerol-3-phosphate acyltransferase esterifies an acyl-group to the sn-1 position of sn-glycerol 3-phosphate to form 1-acyl-sn-glycerol 3-phosphate (lysophosphatidic acid or LPA). The next three steps are localized to the endoplasmic reticulum membrane. The enzyme 1-acyl-sn-glycerol-3-phosphate acyltransferase converts LPA into phosphatidic acid (1,2-diacyl-sn-glycerol 3-phosphate) by esterifying an acyl-group to the sn-2 position of the glycerol backbone. Next, magnesium-dependent phosphatidate phosphatase catalyzes the conversion of phosphatidic acid into diacylglycerol. Last, the enzyme diacylglycerol O-acyltransferase synthesizes triacylglycerol from diacylglycerol and a fatty acyl-CoA.

Proteins
Glycerol-3-phosphate dehydrogenase [NAD(+)], cytoplasmic (GPD1, Q5EA88); Dihydroxyacetone phosphate acyltransferase (GNPAT, A4IF87); Lipin 1 (LPIN1, E1BPE8); Diacylglycerol O-acyltransferase 1 (DGAT1, Q8MK44); 1-acyl-sn-glycerol-3-phosphate acyltransferase alpha (AGPAT1, Q95JH2)

Metabolites
Coenzyme A; DG(20:3(8Z,11Z,14Z)/20:4(8Z,11Z,14Z,17Z)/0:0); Dihomo-gamma-Linolenoyl-CoA; Dihydroxyacetone phosphate; Eicosatetraenoyl-CoA; Erucoyl-CoA; Glycerol 3-phosphate; Hydrogen Ion; LPA(20:3(8Z,11Z,14Z)/0:0); NAD; NADH; PA(20:3(8Z,11Z,14Z)/20:4(8Z,11Z,14Z,17Z)); Phosphate; TG(20:3(8Z,11Z,14Z)/20:4(8Z,11Z,14Z,17Z)/22:1(13Z)); Water

Steps
1. NADH + Dihydroxyacetone phosphate + Hydrogen Ion => NAD + Glycerol 3-phosphate; catalysed by Glycerol-3-phosphate dehydrogenase [NAD(+)], cytoplasmic (GPD1)
2. Dihomo-gamma-Linolenoyl-CoA + Glycerol 3-phosphate => Coenzyme A + LPA(20:3(8Z,11Z,14Z)/0:0); catalysed by Dihydroxyacetone phosphate acyltransferase (GNPAT)
3. Transport: LPA(20:3(8Z,11Z,14Z)/0:0) [Mitochondrial Outer Membrane] => LPA(20:3(8Z,11Z,14Z)/0:0) [Endoplasmic Reticulum Membrane]
4. Eicosatetraenoyl-CoA + LPA(20:3(8Z,11Z,14Z)/0:0) => Coenzyme A + PA(20:3(8Z,11Z,14Z)/20:4(8Z,11Z,14Z,17Z)); catalysed by 1-acyl-sn-glycerol-3-phosphate acyltransferase alpha (AGPAT1)
5. Water + PA(20:3(8Z,11Z,14Z)/20:4(8Z,11Z,14Z,17Z)) => DG(20:3(8Z,11Z,14Z)/20:4(8Z,11Z,14Z,17Z)/0:0) + Phosphate; catalysed by Lipin 1 (LPIN1)
6. DG(20:3(8Z,11Z,14Z)/20:4(8Z,11Z,14Z,17Z)/0:0) + Erucoyl-CoA => Coenzyme A + TG(20:3(8Z,11Z,14Z)/20:4(8Z,11Z,14Z,17Z)/22:1(13Z)); catalysed by Diacylglycerol O-acyltransferase 1 (DGAT1)

Linked pathways
Glycolysis via Dihydroxyacetone phosphate

References
PMID 8944226, PMID 16305752, PMID 11860120, PMID 19393038, PMID 11827942, PMID 12077321

Pathway: De Novo Triacylglycerol Biosynthesis TG(20:3(8Z,11Z,14Z)/20:4(8Z,11Z,14Z,17Z)/22:1(13Z)) (SMP0076724, PW077740)